# Cardiolipin Biosynthesis CL(i-16:0/i-16:0/i-16:0/21:0) (PW467395)

Organism: Homo sapiens
Category: Metabolic

## Description
Cardiolipin (CL) is an important component of the inner mitochondrial membrane where it constitutes about 20% of the total lipid composition. It is essential for the optimal function of numerous enzymes that are involved in mitochondrial energy metabolism (Wikipedia). Cardiolipin biosynthesis occurs mainly in the mitochondria, but there also exists an alternative synthesis route for CDP-diacylglycerol that takes place in the endoplasmic reticulum. This second route may supplement this pathway. All membrane-localized enzymes are coloured dark green in the image. First, dihydroxyacetone phosphate (or glycerone phosphate) from glycolysis is used by the cytosolic enzyme glycerol-3-phosphate dehydrogenase [NAD(+)] to synthesize sn-glycerol 3-phosphate. Second, the mitochondrial outer membrane enzyme glycerol-3-phosphate acyltransferase esterifies an acyl-group to the sn-1 position of sn-glycerol 3-phosphate to form 1-acyl-sn-glycerol 3-phosphate (lysophosphatidic acid or LPA). Third, the enzyme 1-acyl-sn-glycerol-3-phosphate acyltransferase converts LPA into phosphatidic acid (PA or 1,2-diacyl-sn-glycerol 3-phosphate) by esterifying an acyl-group to the sn-2 position of the glycerol backbone. PA is then transferred to the inner mitochondrial membrane to continue cardiolipin synthesis. Fourth, magnesium-dependent phosphatidate cytidylyltransferase catalyzes the conversion of PA into CDP-diacylglycerol. Fifth, CDP-diacylglycerol--glycerol-3-phosphate 3-phosphatidyltransferase synthesizes phosphatidylglycerophosphate (PGP). Sixth, phosphatidylglycerophosphatase and protein-tyrosine phosphatase dephosphorylates PGP to form phosphatidylglycerol (PG). Last, cardiolipin synthase catalyzes the synthesis of cardiolipin by transferring a phosphatidyl group from a second CDP-diacylglycerol to PG. It requires a divalent metal cation cofactor.

## Reactions among these elements
1. Dihydroxyacetone phosphate + NADH => Glycerol 3-phosphate + NAD; enzyme: Glycerol-3-phosphate dehydrogenase [NAD(+)], cytoplasmic (GPD1)

## Proteins
Glycerol-3-phosphate dehydrogenase [NAD(+)], cytoplasmic (GPD1, P21695); 1-Acyl-sn-glycerol-3-phosphate acyltransferase epsilon (AGPAT5, Q9NUQ2); Phosphatidate cytidylyltransferase 2 (CDS2, O95674); CDP-diacylglycerol--glycerol-3-phosphate 3-phosphatidyltransferase, mitochondrial (PGS1, Q32NB8); Phosphatidylglycerophosphatase and protein-tyrosine phosphatase 1 (PTPMT1, Q8WUK0); Cardiolipin synthase (CRLS1, Q9UJA2); Glycerol-3-phosphate acyltransferase

## Genes in the diagram
GPAM

## Metabolites
CDP-DG(i-16:0/i-16:0); Coenzyme A; Cytidine monophosphate; Cytidine triphosphate; Dihydroxyacetone phosphate; Glycerol 3-phosphate; Hydrogen Ion; Isohexadecanoyl-CoA; NAD; NADH; PG(16:0/16:0); Phosphate; Pyrophosphate; Water

## References
PMID 16678169, PMID 21173190, PMID 22409430, PMID 18238778, PMID 16460752